A KEGG organism pathway
Organism: Elizabethkingia anophelis FMS-007 (Prokaryotes > Bacteria > Bacteroidota > Elizabethkingia)
Derived from the reference map by orthology, which does not show that the pathway is active here.

[Reactions]
3-Hydroxy-3-(4-methylpent-3-en-1-yl)glutaryl-CoA => 7-Methyl-3-oxo-6-octenoyl-CoA. 3-Hydroxy-3-(4-methylpent-3-en-1-yl)glutaryl-CoA <=> 7-Methyl-3-oxo-6-octenoyl-CoA + Acetate (R08090, EC 4.1.3.4). Catalysed by hydroxymethylglutaryl-CoA lyase: M876_17995.
7-Methyl-3-oxo-6-octenoyl-CoA => 5-Methylhex-4-enoyl-CoA. 7-Methyl-3-oxo-6-octenoyl-CoA + CoA <=> 5-Methylhex-4-enoyl-CoA + Acetyl-CoA (R08091, EC 2.3.1.16). Catalysed by acetyl-CoA acyltransferase: M876_08235.
3-Hydroxy-5-methylhex-4-enoyl-CoA => 5-Methyl-3-oxo-4-hexenoyl-CoA. 3-Hydroxy-5-methylhex-4-enoyl-CoA + NAD+ <=> 5-Methyl-3-oxo-4-hexenoyl-CoA + NADH + H+ (R08094, EC 1.1.1.35). Catalysed by 3-hydroxyacyl-CoA dehydrogenase: M876_02675.
5-Methyl-3-oxo-4-hexenoyl-CoA => 3-Methylcrotonyl-CoA. 5-Methyl-3-oxo-4-hexenoyl-CoA + CoA <=> 3-Methylcrotonyl-CoA + Acetyl-CoA (R08095, EC 2.3.1.16). Catalysed by acetyl-CoA acyltransferase: M876_08235.

Name of this pathway: Pinene, camphor and geraniol degradation - Elizabethkingia anophelis FMS-007
KEGG pathway emn00907
Class: Metabolism > Metabolism of terpenoids and polyketides
